Cardiolipin Biosynthesis CL(12:0/a-13:0/i-17:0/a-21:0) (SMP0266411)

Organism: Mus musculus
Category: Metabolite Pathway / Metabolic

Description:
Cardiolipin (CL) is an important component of the inner mitochondrial membrane where it constitutes about 20% of the total lipid composition. It is essential for the optimal function of numerous enzymes that are involved in mitochondrial energy metabolism (Wikipedia). Cardiolipin biosynthesis occurs mainly in the mitochondria, but there also exists an alternative synthesis route for CDP-diacylglycerol that takes place in the endoplasmic reticulum. This second route may supplement this pathway. All membrane-localized enzymes are coloured dark green in the image. First, dihydroxyacetone phosphate (or glycerone phosphate) from glycolysis is used by the cytosolic enzyme glycerol-3-phosphate dehydrogenase [NAD(+)] to synthesize sn-glycerol 3-phosphate. Second, the mitochondrial outer membrane enzyme glycerol-3-phosphate acyltransferase esterifies an acyl-group to the sn-1 position of sn-glycerol 3-phosphate to form 1-acyl-sn-glycerol 3-phosphate (lysophosphatidic acid or LPA). Third, the enzyme 1-acyl-sn-glycerol-3-phosphate acyltransferase converts LPA into phosphatidic acid (PA or 1,2-diacyl-sn-glycerol 3-phosphate) by esterifying an acyl-group to the sn-2 position of the glycerol backbone. PA is then transferred to the inner mitochondrial membrane to continue cardiolipin synthesis. Fourth, magnesium-dependent phosphatidate cytidylyltransferase catalyzes the conversion of PA into CDP-diacylglycerol. Fifth, CDP-diacylglycerol--glycerol-3-phosphate 3-phosphatidyltransferase synthesizes phosphatidylglycerophosphate (PGP). Sixth, phosphatidylglycerophosphatase and protein-tyrosine phosphatase dephosphorylates PGP to form phosphatidylglycerol (PG). Last, cardiolipin synthase catalyzes the synthesis of cardiolipin by transferring a phosphatidyl group from a second CDP-diacylglycerol to PG. It requires a divalent metal cation cofactor.

References:
PMID 3027100, PMID 3755721, PMID 3015943, PMID 1721057, PMID 16682971, PMID 16141072